One subsystem of blankName (SysBioChalmers/Yarrowia_Multifactor), a genome-scale metabolic model of Yarrowia lipolytica CLIB122: 71 reactions and 15 genes.

1. alkane oxidase (C10)
   H+_p+1 + oxygen + decane + NADPH + 6.68677 prot_Q6CFY4 => decanol + H2O + NADP(+)  (cytoplasm)
   Genes: YALI0B02544g

2. alkane oxidase (C10) (reversible)
   decanol + H2O + NADP(+) + 7.21093 prot_Q6CFY4 => H+_p+1 + oxygen + decane + NADPH  (cytoplasm)
   Genes: YALI0B02544g

3. alkane oxidase (C10)
   H+_p+1 + oxygen + decane + NADPH + 6.08492 prot_Q6CBB8 => decanol + H2O + NADP(+)  (cytoplasm)
   Genes: YALI0C20265g

4. alkane oxidase (C10) (reversible)
   decanol + H2O + NADP(+) + 6.54909 prot_Q6CBB8 => H+_p+1 + oxygen + decane + NADPH  (cytoplasm)
   Genes: YALI0C20265g

5. long-chain alcohol dehydrogenase (C10) (reversible)
   2 H+_p+1 + 2 NADH + decanal + 25.3466 prot_Q6C4K6 => 2 NAD + decanol + H2O  (cytoplasm)
   Genes: YALI0E25982g

6. long-chain alcohol dehydrogenase (C10)
   2 NAD + decanol + H2O + 49.966 prot_Q6C4K6 => 2 H+_p+1 + 2 NADH + decanal  (cytoplasm)
   Genes: YALI0E25982g

7. long-chain alcohol dehydrogenase (C10) (reversible)
   2 H+_p+1 + 2 NADH + decanal + 1.47295 prot_F2Z6H3 => 2 NAD + decanol + H2O  (cytoplasm)
   Genes: YALI0B13816g

8. long-chain alcohol dehydrogenase (C10)
   2 NAD + decanol + H2O + 2.46893 prot_F2Z6H3 => 2 H+_p+1 + 2 NADH + decanal  (cytoplasm)
   Genes: YALI0B13816g

9. alkane oxidase (C12)
   H+_p+1 + oxygen + dodecane + NADPH + 3.82989 prot_Q6C297 => dodecanol + H2O + NADP(+)  (cytoplasm)
   Genes: YALI0F09603g

10. alkane oxidase (C12) (reversible)
   dodecanol + H2O + NADP(+) + 4.18849 prot_Q6C297 => H+_p+1 + oxygen + dodecane + NADPH  (cytoplasm)
   Genes: YALI0F09603g

11. alkane oxidase (C12)
   H+_p+1 + oxygen + dodecane + NADPH + 0.00214504 prot_Q6C7T0 => dodecanol + H2O + NADP(+)  (cytoplasm)
   Genes: YALI0D25630g

12. alkane oxidase (C12) (reversible)
   dodecanol + H2O + NADP(+) + 2.59129 prot_Q6C7T0 => H+_p+1 + oxygen + dodecane + NADPH  (cytoplasm)
   Genes: YALI0D25630g

13. alkane oxidase (C12)
   H+_p+1 + oxygen + dodecane + NADPH => dodecanol + H2O + NADP(+)  (cytoplasm)
   Genes: YALI0E07787g

14. alkane oxidase (C12) (reversible)
   dodecanol + H2O + NADP(+) => H+_p+1 + oxygen + dodecane + NADPH  (cytoplasm)
   Genes: YALI0E07787g

15. alkane oxidase (C12)
   H+_p+1 + oxygen + dodecane + NADPH + 0.00214082 prot_Q6CGT5 => dodecanol + H2O + NADP(+)  (cytoplasm)
   Genes: YALI0A16379g

16. alkane oxidase (C12) (reversible)
   dodecanol + H2O + NADP(+) + 1.04782 prot_Q6CGT5 => H+_p+1 + oxygen + dodecane + NADPH  (cytoplasm)
   Genes: YALI0A16379g

17. alkane oxidase (C12)
   H+_p+1 + oxygen + dodecane + NADPH + 1.10552 prot_Q6C5R5 => dodecanol + H2O + NADP(+)  (cytoplasm)
   Genes: YALI0E15818g

18. alkane oxidase (C12) (reversible)
   dodecanol + H2O + NADP(+) + 1.17733 prot_Q6C5R5 => H+_p+1 + oxygen + dodecane + NADPH  (cytoplasm)
   Genes: YALI0E15818g

19. alkane oxidase (C12)
   H+_p+1 + oxygen + dodecane + NADPH + 10.072 prot_Q6CAJ7 => dodecanol + H2O + NADP(+)  (cytoplasm)
   Genes: YALI0D02167g

20. alkane oxidase (C12) (reversible)
   dodecanol + H2O + NADP(+) + 15.5341 prot_Q6CAJ7 => H+_p+1 + oxygen + dodecane + NADPH  (cytoplasm)
   Genes: YALI0D02167g

21. alkane oxidase (C12)
   H+_p+1 + oxygen + dodecane + NADPH + 0.00213706 prot_Q6CGX5 => dodecanol + H2O + NADP(+)  (cytoplasm)
   Genes: YALI0A15147g

22. alkane oxidase (C12) (reversible)
   dodecanol + H2O + NADP(+) + 0.0793069 prot_Q6CGX5 => H+_p+1 + oxygen + dodecane + NADPH  (cytoplasm)
   Genes: YALI0A15147g

23. alkane oxidase (C12)
   H+_p+1 + oxygen + dodecane + NADPH + 0.00216965 prot_Q6C6P0 => dodecanol + H2O + NADP(+)  (cytoplasm)
   Genes: YALI0E07766g

24. alkane oxidase (C12) (reversible)
   dodecanol + H2O + NADP(+) + 0.624901 prot_Q6C6P0 => H+_p+1 + oxygen + dodecane + NADPH  (cytoplasm)
   Genes: YALI0E07766g

25. long-chain alcohol dehydrogenase (C12) (reversible)
   2 H+_p+1 + 2 NADH + dodecanal + 161.373 prot_F2Z623 => 2 NAD + dodecanol + H2O  (cytoplasm)
   Genes: YALI0B01848g

26. long-chain alcohol dehydrogenase (C12)
   2 NAD + dodecanol + H2O + 174.262 prot_F2Z623 => 2 H+_p+1 + 2 NADH + dodecanal  (cytoplasm)
   Genes: YALI0B01848g

27. long-chain alcohol dehydrogenase (C12) (reversible)
   2 H+_p+1 + 2 NADH + dodecanal + 1.56963 prot_F2Z6H3 => 2 NAD + dodecanol + H2O  (cytoplasm)
   Genes: YALI0B13816g

28. long-chain alcohol dehydrogenase (C12)
   2 NAD + dodecanol + H2O + 2.42276 prot_F2Z6H3 => 2 H+_p+1 + 2 NADH + dodecanal  (cytoplasm)
   Genes: YALI0B13816g

29. alkane oxidase (C16)
   H+_p+1 + oxygen + hexadecane + NADPH + 3.91882 prot_Q6C297 => hexadecanol + H2O + NADP(+)  (cytoplasm)
   Genes: YALI0F09603g

30. alkane oxidase (C16) (reversible)
   hexadecanol + H2O + NADP(+) + 4.1768 prot_Q6C297 => H+_p+1 + oxygen + hexadecane + NADPH  (cytoplasm)
   Genes: YALI0F09603g

31. alkane oxidase (C16)
   H+_p+1 + oxygen + hexadecane + NADPH + 0.00214504 prot_Q6C7T0 => hexadecanol + H2O + NADP(+)  (cytoplasm)
   Genes: YALI0D25630g

32. alkane oxidase (C16) (reversible)
   hexadecanol + H2O + NADP(+) + 2.48048 prot_Q6C7T0 => H+_p+1 + oxygen + hexadecane + NADPH  (cytoplasm)
   Genes: YALI0D25630g

33. alkane oxidase (C16)
   H+_p+1 + oxygen + hexadecane + NADPH => hexadecanol + H2O + NADP(+)  (cytoplasm)
   Genes: YALI0E07787g

34. alkane oxidase (C16) (reversible)
   hexadecanol + H2O + NADP(+) => H+_p+1 + oxygen + hexadecane + NADPH  (cytoplasm)
   Genes: YALI0E07787g

35. alkane oxidase (C16)
   H+_p+1 + oxygen + hexadecane + NADPH + 0.00214082 prot_Q6CGT5 => hexadecanol + H2O + NADP(+)  (cytoplasm)
   Genes: YALI0A16379g

36. alkane oxidase (C16) (reversible)
   hexadecanol + H2O + NADP(+) + 1.01569 prot_Q6CGT5 => H+_p+1 + oxygen + hexadecane + NADPH  (cytoplasm)
   Genes: YALI0A16379g

37. alkane oxidase (C16)
   H+_p+1 + oxygen + hexadecane + NADPH + 1.08739 prot_Q6C5R5 => hexadecanol + H2O + NADP(+)  (cytoplasm)
   Genes: YALI0E15818g

38. alkane oxidase (C16) (reversible)
   hexadecanol + H2O + NADP(+) + 1.14102 prot_Q6C5R5 => H+_p+1 + oxygen + hexadecane + NADPH  (cytoplasm)
   Genes: YALI0E15818g

39. alkane oxidase (C16)
   H+_p+1 + oxygen + hexadecane + NADPH + 11.5389 prot_Q6CAJ7 => hexadecanol + H2O + NADP(+)  (cytoplasm)
   Genes: YALI0D02167g

40. alkane oxidase (C16) (reversible)
   hexadecanol + H2O + NADP(+) + 15.749 prot_Q6CAJ7 => H+_p+1 + oxygen + hexadecane + NADPH  (cytoplasm)
   Genes: YALI0D02167g

41. alkane oxidase (C16)
   H+_p+1 + oxygen + hexadecane + NADPH + 0.00213706 prot_Q6CGX5 => hexadecanol + H2O + NADP(+)  (cytoplasm)
   Genes: YALI0A15147g

42. alkane oxidase (C16) (reversible)
   hexadecanol + H2O + NADP(+) + 0.0771801 prot_Q6CGX5 => H+_p+1 + oxygen + hexadecane + NADPH  (cytoplasm)
   Genes: YALI0A15147g

43. alkane oxidase (C16)
   H+_p+1 + oxygen + hexadecane + NADPH + 0.00216965 prot_Q6C6P0 => hexadecanol + H2O + NADP(+)  (cytoplasm)
   Genes: YALI0E07766g

44. alkane oxidase (C16) (reversible)
   hexadecanol + H2O + NADP(+) + 0.605612 prot_Q6C6P0 => H+_p+1 + oxygen + hexadecane + NADPH  (cytoplasm)
   Genes: YALI0E07766g

45. long-chain alcohol dehydrogenase (C16) (reversible)
   2 H+_p+1 + 2 NADH + hexadecanal + 164.857 prot_F2Z623 => 2 NAD + hexadecanol + H2O  (cytoplasm)
   Genes: YALI0B01848g

46. long-chain alcohol dehydrogenase (C16)
   2 NAD + hexadecanol + H2O + 177.578 prot_F2Z623 => 2 H+_p+1 + 2 NADH + hexadecanal  (cytoplasm)
   Genes: YALI0B01848g

47. long-chain alcohol dehydrogenase (C16) (reversible)
   2 H+_p+1 + 2 NADH + hexadecanal + 1.7011 prot_F2Z6H3 => 2 NAD + hexadecanol + H2O  (cytoplasm)
   Genes: YALI0B13816g

48. long-chain alcohol dehydrogenase (C16)
   2 NAD + hexadecanol + H2O + 2.36423 prot_F2Z6H3 => 2 H+_p+1 + 2 NADH + hexadecanal  (cytoplasm)
   Genes: YALI0B13816g

49. long-chain alcohol dehydrogenase (C16) (reversible)
   2 H+_p+1 + 2 NADH + hexadecanal + 5.05919 prot_F2Z6J3 => 2 NAD + hexadecanol + H2O  (cytoplasm)
   Genes: YALI0F01320g

50. long-chain alcohol dehydrogenase (C16)
   2 NAD + hexadecanol + H2O + 9.08852 prot_F2Z6J3 => 2 H+_p+1 + 2 NADH + hexadecanal  (cytoplasm)
   Genes: YALI0F01320g

51. long-chain alcohol oxidase (C16)
   oxygen + hexadecanol + 3.64257 prot_Q6CEP8 => hexadecanal + hydrogen peroxide  (cytoplasm)
   Genes: YALI0B14014g

52. long-chain aldehyde dehydrogenase (C12)
   NAD + dodecanal + H2O + 2.94042 prot_Q6C297 => 2 H+_p+1 + decanoate + NADH  (cytoplasm)
   Genes: YALI0F09603g

53. long-chain aldehyde dehydrogenase (C12)
   NAD + dodecanal + H2O + 1.80971 prot_Q6C7T0 => 2 H+_p+1 + decanoate + NADH  (cytoplasm)
   Genes: YALI0D25630g

54. long-chain aldehyde dehydrogenase (C12)
   NAD + dodecanal + H2O => 2 H+_p+1 + decanoate + NADH  (cytoplasm)
   Genes: YALI0E07787g

55. long-chain aldehyde dehydrogenase (C12)
   NAD + dodecanal + H2O + 0.672151 prot_Q6CGT5 => 2 H+_p+1 + decanoate + NADH  (cytoplasm)
   Genes: YALI0A16379g

56. long-chain aldehyde dehydrogenase (C12)
   NAD + dodecanal + H2O + 0.708343 prot_Q6C5R5 => 2 H+_p+1 + decanoate + NADH  (cytoplasm)
   Genes: YALI0E15818g

57. long-chain aldehyde dehydrogenase (C12)
   NAD + dodecanal + H2O + 4.95526 prot_Q6CAJ7 => 2 H+_p+1 + decanoate + NADH  (cytoplasm)
   Genes: YALI0D02167g

58. long-chain aldehyde dehydrogenase (C12)
   NAD + dodecanal + H2O + 0.0462906 prot_Q6CGX5 => 2 H+_p+1 + decanoate + NADH  (cytoplasm)
   Genes: YALI0A15147g

59. long-chain aldehyde dehydrogenase (C12)
   NAD + dodecanal + H2O + 0.394876 prot_Q6C6P0 => 2 H+_p+1 + decanoate + NADH  (cytoplasm)
   Genes: YALI0E07766g

60. long-chain alcohol oxidase (C12)
   oxygen + dodecanol + 3.77151 prot_Q6CEP8 => dodecanal + hydrogen peroxide  (cytoplasm)
   Genes: YALI0B14014g

61. long-chain aldehyde dehydrogenase (C10)
   NAD + decanal + H2O + 2.16357 prot_Q6CEP8 => 2 H+_p+1 + decanoate + NADH  (cytoplasm)
   Genes: YALI0B14014g

62. long-chain aldehyde dehydrogenase (C16)
   NAD + decanal + H2O + 2.70579 prot_Q6C297 => 2 H+_p+1 + decanoate + NADH  (cytoplasm)
   Genes: YALI0F09603g

63. long-chain aldehyde dehydrogenase (C16)
   NAD + decanal + H2O + 1.68065 prot_Q6C7T0 => 2 H+_p+1 + decanoate + NADH  (cytoplasm)
   Genes: YALI0D25630g

64. long-chain aldehyde dehydrogenase (C16)
   NAD + decanal + H2O => 2 H+_p+1 + decanoate + NADH  (cytoplasm)
   Genes: YALI0E07787g

65. long-chain aldehyde dehydrogenase (C16)
   NAD + decanal + H2O + 0.632419 prot_Q6CGT5 => 2 H+_p+1 + decanoate + NADH  (cytoplasm)
   Genes: YALI0A16379g

66. long-chain aldehyde dehydrogenase (C16)
   NAD + decanal + H2O + 0.64096 prot_Q6C5R5 => 2 H+_p+1 + decanoate + NADH  (cytoplasm)
   Genes: YALI0E15818g

67. long-chain aldehyde dehydrogenase (C16)
   NAD + decanal + H2O + 4.73675 prot_Q6CAJ7 => 2 H+_p+1 + decanoate + NADH  (cytoplasm)
   Genes: YALI0D02167g

68. long-chain aldehyde dehydrogenase (C16)
   NAD + decanal + H2O + 0.0420696 prot_Q6CGX5 => 2 H+_p+1 + decanoate + NADH  (cytoplasm)
   Genes: YALI0A15147g

69. long-chain aldehyde dehydrogenase (C16)
   NAD + decanal + H2O + 0.370552 prot_Q6C6P0 => 2 H+_p+1 + decanoate + NADH  (cytoplasm)
   Genes: YALI0E07766g

70. long-chain alcohol oxidase (C10)
   oxygen + decanol + 7.21093 prot_Q6CFY4 => decanal + hydrogen peroxide  (cytoplasm)
   Genes: YALI0B02544g

71. long-chain alcohol oxidase (C10)
   oxygen + decanol + 6.54909 prot_Q6CBB8 => decanal + hydrogen peroxide  (cytoplasm)
   Genes: YALI0C20265g

Subsystem: Alkane metabolism